Miscellaneous in Cutibacterium acnes HL078PA1
Subsystem of AGORA2 Cutibacterium acnes HL078PA1, a genome-scale metabolic model of Cutibacterium acnes HL078PA1, version 2.01. It holds 13 reactions and 20 genes.

- Amide + H2O <-> R total + Ammonium in the cytosol. Amide hydrolase, encoded by WP_002517003.1.
- 2,3-bisphosphonato-D-glycerate(5-) + ATP + H+ <-> ADP + Cyclic 2,3-bisphospho-D-glycerate + phosphate in the cytosol. cyclic 2,3-diphosphoglycerate synthase, encoded by WP_002518734.1 or HMPREF9569_RS09430.
- L-arginine + Glyceraldehyde 3-phosphate <-> H+ + L-N2-(2-Carboxyethyl)arginine + phosphate in the cytosol. D-Glyceraldehyde 3-phosphate phosphatase, encoded by HMPREF9569_RS04375 or WP_002516796.1.
- CO2 + H2O <-> H+ + Bicarbonate in the cytosol. Carboxylic Acid Dissociation (EC 4.2.1.1), encoded by WP_002519738.1 or WP_002520361.1. MetaNetX MNXR2856.
- Peptidylproline-(Omega=0) <-> Peptidylproline-(Omega=180) in the cytosol. Peptidylproline Cis-Trans-Isomerase (EC 5.2.1.8), encoded by WP_002524421.1. Rhea 16240; KEGG R04273.
- 2-Hydroxymethylnaphthalene + NAD+ <-> 2-Naphthaldehyde + H+ + NADH in the cytosol. alcohol:NAD+ oxidoreductase, encoded by HMPREF9569_RS10315 or WP_002543882.1 or HMPREF9569_RS11165 or HMPREF9569_RS03625 or WP_002520084.1 or HMPREF9569_RS07870.
- 1-Hydroxymethylnaphthalene + NAD+ <-> 1-Naphthaldehyde + H+ + NADH in the cytosol. alcohol:NAD+ oxidoreductase, encoded by HMPREF9569_RS07870 or WP_002520084.1 or HMPREF9569_RS03625 or WP_002543882.1 or HMPREF9569_RS11165 or HMPREF9569_RS10315.
- NAD+ + Peptide diphthamide <-> H+ + Nicotinamide + Peptide N-(ADP-D-ribosyl)diphthamide in the cytosol. NAD+:peptide-diphthamide N-(ADP-D-ribosyl)transferase, encoded by WP_002516498.1 or HMPREF9569_RS04935.
- Primary alcohol + NAD+ <-> Aldehyde + H+ + NADH in the cytosol. primary_alcohol:NAD+ oxidoreductase, encoded by HMPREF9569_RS03625 or WP_002520084.1 or HMPREF9569_RS07870 or HMPREF9569_RS10315 or HMPREF9569_RS11165 or WP_002543882.1.
- [Acetyl-CoA carboxylase] phosphate + H2O <-> [Acetyl-CoA carboxylase] + H+ + phosphate in the cytosol. [Acetyl-CoA carboxylase] phosphate phosphohydrolase, encoded by WP_002514537.1.
- Hydrogen peroxide + methanol -> formaldehyde + 2 H2O in the cytosol. Peroxidase (Multiple Substrates) (EC 1.11.1.21, 1.11.1.6, 1.11.1.7), encoded by HMPREF9569_RS08235 or WP_002515777.1. Rhea 30694; KEGG R00602; MetaNetX MNXR103159.
- Secondary alcohol + NAD+ <-> H+ + Ketone + NADH in the cytosol. Secondary_alcohol:NAD+ oxidoreductase, encoded by HMPREF9569_RS07870 or WP_002520084.1 or HMPREF9569_RS03625 or WP_002543882.1 or HMPREF9569_RS11165 or HMPREF9569_RS10315.
- tRNA-Uridine + S-Adenosyl-L-methionine <-> 5-Methylthioadenosine + 5 H+ + tRNA 3-(3-amino-3-carboxypropyl)-uridine in the cytosol. S-Adenosyl-L-methionine:tRNA-uridine 3-(3-amino-3-carboxypropyl)transferase, encoded by HMPREF9569_RS02040.

Genes: WP_002517003.1, WP_002518734.1, HMPREF9569_RS09430, HMPREF9569_RS04375, WP_002516796.1, WP_002519738.1, WP_002520361.1, WP_002524421.1, HMPREF9569_RS10315, WP_002543882.1, HMPREF9569_RS11165, HMPREF9569_RS03625, WP_002520084.1, HMPREF9569_RS07870, WP_002516498.1, HMPREF9569_RS04935, WP_002514537.1, HMPREF9569_RS08235, WP_002515777.1, HMPREF9569_RS02040